# Metabolic pathways - Mannheimia haemolytica USDA-ARS-USMARC-184 (part 3 of 6)
KEGG pathway mhat01100
Organism: Mannheimia haemolytica USDA-ARS-USMARC-184 (Prokaryotes > Bacteria > other Gammaproteobacteria > Mannheimia)
Genes are placed on KEGG's reference pathway by orthology. The organism may not use every step.

[Coenzyme A biosynthesis, pantothenate => CoA (module M00120, complete in this genome)]
(1) Pantothenate <=> D-4'-Phosphopantothenate. ATP + Pantothenate <=> ADP + D-4'-Phosphopantothenate (R03018, EC 2.7.1.33). Catalysed by type I pantothenate kinase: coaA (B824_24600).
(2) D-4'-Phosphopantothenate <=> (R)-4'-Phosphopantothenoyl-L-cysteine. CTP + D-4'-Phosphopantothenate + L-Cysteine <=> CMP + Diphosphate + (R)-4'-Phosphopantothenoyl-L-cysteine (R04231, EC 6.3.2.5). Catalysed by phosphopantothenoylcysteine decarboxylase / phosphopantothenate---cysteine ligase: coaBC (B824_23420).
(3) (R)-4'-Phosphopantothenoyl-L-cysteine <=> Pantetheine 4'-phosphate. (R)-4'-Phosphopantothenoyl-L-cysteine <=> Pantetheine 4'-phosphate + CO2 (R03269, EC 4.1.1.36). Catalysed by phosphopantothenoylcysteine decarboxylase / phosphopantothenate---cysteine ligase: coaBC.
(4) Pantetheine 4'-phosphate <=> Dephospho-CoA. ATP + Pantetheine 4'-phosphate <=> Diphosphate + Dephospho-CoA (R03035, EC 2.7.7.3). Catalysed by pantetheine-phosphate adenylyltransferase: coaD (B824_17790).
(5) Dephospho-CoA <=> CoA. ATP + Dephospho-CoA <=> ADP + CoA (R00130, EC 2.7.1.24). Catalysed by dephospho-CoA kinase: coaE (B824_10260).

[Biotin biosynthesis, pimeloyl-ACP/CoA => biotin (module M00123, complete in this genome)]
(1) Pimeloyl-[acyl-carrier protein] <=> 8-Amino-7-oxononanoate. Pimeloyl-[acyl-carrier protein] + L-Alanine <=> 8-Amino-7-oxononanoate + Acyl-carrier protein + CO2 (R10124, EC 2.3.1.47). Catalysed by 8-amino-7-oxononanoate synthase: bioF (B824_15100).
(2) New starting compound: Pimeloyl-CoA <=> 8-Amino-7-oxononanoate. Pimeloyl-CoA + L-Alanine <=> 8-Amino-7-oxononanoate + CoA + CO2 (R03210, EC 2.3.1.47). Catalysed by 8-amino-7-oxononanoate synthase: bioF.
(3) 8-Amino-7-oxononanoate <=> 7,8-Diaminononanoate. S-Adenosyl-L-methionine + 8-Amino-7-oxononanoate <=> S-Adenosyl-4-methylthio-2-oxobutanoate + 7,8-Diaminononanoate (R03231, EC 2.6.1.62). Catalysed by adenosylmethionine---8-amino-7-oxononanoate aminotransferase: bioA (B824_15110).
(4) 7,8-Diaminononanoate <=> Dethiobiotin. ATP + 7,8-Diaminononanoate + CO2 <=> ADP + Orthophosphate + Dethiobiotin (R03182, EC 6.3.3.3). Catalysed by dethiobiotin synthetase: bioD (B824_13640), bioD (B824_15070).
(5) Dethiobiotin <=> Biotin. Dethiobiotin + Sulfur donor + 2 S-Adenosyl-L-methionine + 2 e- + 2 H+ <=> Biotin + 2 L-Methionine + 2 5'-Deoxyadenosine (R01078, EC 2.8.1.6). Catalysed by biotin synthase: bioB (B824_10540).

[Ascorbate degradation, ascorbate => D-xylulose-5P (module M00550, complete in this genome)]
(1) Ascorbate <=> L-Ascorbate 6-phosphate. Protein N(pi)-phospho-L-histidine + Ascorbate <=> Protein histidine + L-Ascorbate 6-phosphate (R07671, EC 2.7.1.194). Catalysed by ascorbate PTS system EIIA or EIIAB component: B824_2870; ascorbate PTS system EIIB component: B824_2890, B824_3160; ascorbate PTS system EIIC component: B824_2890, B824_3150.
(2) L-Ascorbate 6-phosphate <=> 3-Dehydro-L-gulonate 6-phosphate. L-Ascorbate 6-phosphate + H2O <=> 3-Dehydro-L-gulonate 6-phosphate (R07677, EC 3.1.1.-). Catalysed by L-ascorbate 6-phosphate lactonase: ulaG (B824_2900).
(3) 3-Dehydro-L-gulonate 6-phosphate <=> L-Xylulose 5-phosphate. 3-Dehydro-L-gulonate 6-phosphate + H+ <=> L-Xylulose 5-phosphate + CO2 (R07125, EC 4.1.1.85). Catalysed by 3-dehydro-L-gulonate-6-phosphate decarboxylase: ulaD (B824_2860).
(4) L-Xylulose 5-phosphate <=> L-Ribulose 5-phosphate. L-Ribulose 5-phosphate <=> L-Xylulose 5-phosphate (R03244, EC 5.1.3.22). Catalysed by L-ribulose-5-phosphate 3-epimerase: B824_2920.
(5) L-Ribulose 5-phosphate <=> D-Xylulose 5-phosphate (R05850, EC 5.1.3.4). Catalysed by L-ribulose-5-phosphate 4-epimerase: araD (B824_2930).

[Molybdenum cofactor biosynthesis, GTP => molybdenum cofactor (module M00880, complete in this genome)]
(1) GTP <=> (8S)-3',8-Cyclo-7,8-dihydroguanosine 5'-triphosphate. GTP + S-Adenosyl-L-methionine + Reduced acceptor <=> (8S)-3',8-Cyclo-7,8-dihydroguanosine 5'-triphosphate + 5'-Deoxyadenosine + L-Methionine + Acceptor (R09394, EC 4.1.99.22). Catalysed by GTP 3',8-cyclase: moaA (B824_12950).
(2) (8S)-3',8-Cyclo-7,8-dihydroguanosine 5'-triphosphate <=> Precursor Z. (8S)-3',8-Cyclo-7,8-dihydroguanosine 5'-triphosphate + H2O <=> Precursor Z + Diphosphate (R11372, EC 4.6.1.17). Catalysed by cyclic pyranopterin monophosphate synthase: moaC (B824_12930).
(3) Precursor Z <=> Molybdopterin. Precursor Z + 2 Thiocarboxy-[sulfur-carrier protein] <=> Molybdopterin + 2 Sulfur-carrier protein (R09395, EC 2.8.1.12). Catalysed by molybdopterin synthase catalytic subunit: moaE (B824_12910).
(4) Molybdopterin <=> Adenylated molybdopterin. ATP + Molybdopterin <=> Diphosphate + Adenylated molybdopterin (R09726, EC 2.7.7.75). Catalysed by molybdopterin adenylyltransferase: mog (B824_24650).
(5) Adenylated molybdopterin <=> Molybdoenzyme molybdenum cofactor. Adenylated molybdopterin + Molybdate <=> Molybdoenzyme molybdenum cofactor + AMP + H2O (R09735, EC 2.10.1.1). Catalysed by molybdopterin molybdotransferase: B824_16850.

[Adenine ribonucleotide biosynthesis, IMP => ADP,ATP (module M00049, complete in this genome)]
(1) IMP <=> N6-(1,2-Dicarboxyethyl)-AMP. GTP + IMP + L-Aspartate <=> GDP + Orthophosphate + N6-(1,2-Dicarboxyethyl)-AMP (R01135, EC 6.3.4.4). Catalysed by adenylosuccinate synthase: purA (B824_17350).
(2) N6-(1,2-Dicarboxyethyl)-AMP <=> AMP. N6-(1,2-Dicarboxyethyl)-AMP <=> Fumarate + AMP (R01083, EC 4.3.2.2). Catalysed by adenylosuccinate lyase: purB.
(3) AMP <=> ADP. ATP + AMP <=> 2 ADP (R00127, EC 2.7.4.3). Catalysed by adenylate kinase: adk (B824_20780).
(4) ADP <=> ATP. ATP + NDP <=> ADP + Nucleoside triphosphate (R00331, EC 2.7.4.6). Catalysed by nucleoside-diphosphate kinase: ndk.

[CMP-KDO biosynthesis, ribulose-5P => CMP-KDO (module M00063, complete in this genome)]
(1) D-Ribulose 5-phosphate <=> D-Arabinose 5-phosphate. D-Arabinose 5-phosphate <=> D-Ribulose 5-phosphate (R01530, EC 5.3.1.13). Catalysed by arabinose-5-phosphate isomerase: B824_380.
(2) D-Arabinose 5-phosphate <=> 3-Deoxy-D-manno-octulosonate 8-phosphate. 3-Deoxy-D-manno-octulosonate 8-phosphate + Orthophosphate <=> Phosphoenolpyruvate + D-Arabinose 5-phosphate + H2O (R03254, EC 2.5.1.55). Catalysed by 2-dehydro-3-deoxyphosphooctonate aldolase (KDO 8-P synthase): kdsA (B824_20000).
(3) 3-Deoxy-D-manno-octulosonate 8-phosphate <=> 3-Deoxy-D-manno-octulosonate. 3-Deoxy-D-manno-octulosonate 8-phosphate + H2O <=> 3-Deoxy-D-manno-octulosonate + Orthophosphate (R03350, EC 3.1.3.45). Catalysed by 3-deoxy-D-manno-octulosonate 8-phosphate phosphatase (KDO 8-P phosphatase): B824_4590.
(4) 3-Deoxy-D-manno-octulosonate <=> CMP-3-deoxy-D-manno-octulosonate. CTP + 3-Deoxy-D-manno-octulosonate <=> Diphosphate + CMP-3-deoxy-D-manno-octulosonate (R03351, EC 2.7.7.38). Catalysed by 3-deoxy-manno-octulosonate cytidylyltransferase (CMP-KDO synthetase): kdsB (B824_19120).

[Galactose degradation, Leloir pathway, galactose => alpha-D-glucose-1P (module M00632, complete in this genome)]
(1) D-Galactose <=> alpha-D-Galactose (R10619, EC 5.1.3.3). Catalysed by aldose 1-epimerase: B824_7470.
(2) alpha-D-Galactose <=> alpha-D-Galactose 1-phosphate. ATP + alpha-D-Galactose <=> ADP + alpha-D-Galactose 1-phosphate (R01092, EC 2.7.1.6). Catalysed by galactokinase: galK (B824_7460).
(3) alpha-D-Galactose 1-phosphate + UDP-glucose <=> UDP-alpha-D-galactose + D-Glucose 1-phosphate. UDP-glucose + alpha-D-Galactose 1-phosphate <=> D-Glucose 1-phosphate + UDP-alpha-D-galactose (R00955, EC 2.7.7.12). Catalysed by UDPglucose--hexose-1-phosphate uridylyltransferase: B824_14000, galT (B824_7450).
(4) UDP-alpha-D-galactose <=> UDP-glucose. UDP-glucose <=> UDP-alpha-D-galactose (R00291, EC 5.1.3.2). Catalysed by UDP-glucose 4-epimerase: galE (B824_6690).

[Leucine biosynthesis, 2-oxoisovalerate => 2-oxoisocaproate (module M00432, complete in this genome)]
(1) 3-Methyl-2-oxobutanoic acid + Acetyl-CoA <=> alpha-Isopropylmalate. alpha-Isopropylmalate + CoA <=> Acetyl-CoA + 3-Methyl-2-oxobutanoic acid + H2O (R01213, EC 2.3.3.13). Catalysed by 2-isopropylmalate synthase: leuA (B824_9070).
(2) alpha-Isopropylmalate => (2R,3S)-3-Isopropylmalate. alpha-Isopropylmalate <=> 2-Isopropylmaleate + H2O (R03968, EC 4.2.1.33). Catalysed by 3-isopropylmalate/(R)-2-methylmalate dehydratase large subunit: leuC (B824_21520); 3-isopropylmalate/(R)-2-methylmalate dehydratase small subunit: leuD (B824_21530). Then: (2R,3S)-3-Isopropylmalate <=> 2-Isopropylmaleate + H2O (R04001, EC 4.2.1.33). Catalysed by 3-isopropylmalate/(R)-2-methylmalate dehydratase large subunit: leuC; 3-isopropylmalate/(R)-2-methylmalate dehydratase small subunit: leuD.
(3) (2R,3S)-3-Isopropylmalate <=> 4-Methyl-2-oxopentanoate. (2R,3S)-3-Isopropylmalate + NAD+ <=> (2S)-2-Isopropyl-3-oxosuccinate + NADH + H+ (R04426, EC 1.1.1.85). Catalysed by 3-isopropylmalate dehydrogenase: leuB (B824_11830). Then: 4-Methyl-2-oxopentanoate + CO2 <=> (2S)-2-Isopropyl-3-oxosuccinate (R01652). Non-enzymatic.

[Fatty acid biosynthesis, initiation (module M00082, complete in this genome)]
(1) Acetyl-CoA <=> Malonyl-CoA. ATP + Acetyl-CoA + HCO3- <=> ADP + Orthophosphate + Malonyl-CoA (R00742, EC 6.4.1.2). Catalysed by acetyl-CoA carboxylase, biotin carboxylase subunit: accC (B824_24010); acetyl-CoA carboxylase carboxyl transferase subunit alpha: B824_3000; acetyl-CoA carboxylase carboxyl transferase subunit beta: accD (B824_12860); acetyl-CoA carboxylase biotin carboxyl carrier protein: accB (B824_24000).
(2) Malonyl-CoA <=> Malonyl-[acyl-carrier protein]. Malonyl-CoA + Acyl-carrier protein <=> CoA + Malonyl-[acyl-carrier protein] (R01626, EC 2.3.1.39). Catalysed by [acyl-carrier-protein] S-malonyltransferase: fabD (B824_4010).
(3) From the substrate of step 1: Acetyl-CoA <=> Acetyl-[acyl-carrier protein]. Reaction R01624. No gene is listed for this step.
(4) Acetyl-[acyl-carrier protein] + Malonyl-[acyl-carrier protein] <=> Acetoacetyl-[acp]. Reaction R04355 (fabB, B824_3240, B824_3280), as in step 1 of module M00083.
* Alternative to steps 3-4: Acetyl-CoA + Malonyl-[acyl-carrier protein] <=> Acetoacetyl-[acp]. Acetyl-CoA + Malonyl-[acyl-carrier protein] <=> Acetoacetyl-[acp] + CoA + CO2 (R10707, EC 2.3.1.180). Catalysed by 3-oxoacyl-[acyl-carrier-protein] synthase III: B824_3300, B824_5160.

[Glycogen biosynthesis, glucose-1P => glycogen/starch (module M00854, complete in this genome)]
(1) D-Glucose 1-phosphate <=> UDP-glucose. UTP + D-Glucose 1-phosphate <=> Diphosphate + UDP-glucose (R00289, EC 2.7.7.9). Catalysed by UTP--glucose-1-phosphate uridylyltransferase: galU (B824_11940).
(2) UDP-glucose <=> Amylose. Reaction R00292. No gene is listed for this step.
(3) From the substrate of step 1: D-Glucose 1-phosphate <=> ADP-glucose. ATP + D-Glucose 1-phosphate <=> Diphosphate + ADP-glucose (R00948, EC 2.7.7.27). Catalysed by glucose-1-phosphate adenylyltransferase: glgC (B824_10700).
(4) ADP-glucose <=> Amylose. ADP-glucose + Amylose <=> ADP + Amylose (R02421, EC 2.4.1.21). Catalysed by starch synthase: glgA (B824_10710).
(5) Amylose <=> Starch (R02110, EC 2.4.1.18). Catalysed by 1,4-alpha-glucan branching enzyme: glgB (B824_10680).

[Lipoic acid biosynthesis, plants and bacteria, octanoyl-ACP => dihydrolipoyl-E2/H (module M00881, complete in this genome)]
(1) Octanoyl-[acp] <=> [Lipoyl-carrier protein E2]-N6-octanoyl-L-lysine. Octanoyl-[acp] + Lipoyl-carrier protein E2 <=> [Lipoyl-carrier protein E2]-N6-octanoyl-L-lysine + Acyl-carrier protein (R12427, EC 2.3.1.181). Catalysed by lipoyl(octanoyl) transferase: lipB (B824_1990).
(2) [Lipoyl-carrier protein E2]-N6-octanoyl-L-lysine <=> Enzyme N6-(dihydrolipoyl)lysine. [Lipoyl-carrier protein E2]-N6-octanoyl-L-lysine + [Fe-S] cluster scaffold protein carrying a [4Fe-4S]2+ cluster + 2 S-Adenosyl-L-methionine + 2 Reduced [2Fe-2S] ferredoxin + 8 H+ <=> Enzyme N6-(dihydrolipoyl)lysine + [Fe-S] cluster scaffold protein + 2 Hydrogen sulfide + 4 Fe2+ + 2 L-Methionine + 2 5'-Deoxyadenosine + 2 Oxidized [2Fe-2S] ferredoxin (R12423, EC 2.8.1.8). Catalysed by lipoyl synthase: lipA (B824_2000).
(3) From the substrate of step 1: Octanoyl-[acp] <=> [Glycine cleavage system H]-N6-octanoyl-L-lysine. Octanoyl-[acp] + Glycine cleavage system H <=> [Glycine cleavage system H]-N6-octanoyl-L-lysine + Acyl-carrier protein (R12428, EC 2.3.1.181). Catalysed by lipoyl(octanoyl) transferase: lipB.
(4) [Glycine cleavage system H]-N6-octanoyl-L-lysine <=> Dihydrolipoylprotein. [Glycine cleavage system H]-N6-octanoyl-L-lysine + [Fe-S] cluster scaffold protein carrying a [4Fe-4S]2+ cluster + 2 S-Adenosyl-L-methionine + 2 Reduced [2Fe-2S] ferredoxin + 8 H+ <=> Dihydrolipoylprotein + [Fe-S] cluster scaffold protein + 2 Hydrogen sulfide + 4 Fe2+ + 2 L-Methionine + 2 5'-Deoxyadenosine + 2 Oxidized [2Fe-2S] ferredoxin (R12424, EC 2.8.1.8). Catalysed by lipoyl synthase: lipA.

[Thiamine salvage pathway, HMP/HET => TMP (module M00899, complete in this genome)]
(1) 5-(2-Hydroxyethyl)-4-methylthiazole <=> 4-Methyl-5-(2-phosphooxyethyl)thiazole. ATP + 5-(2-Hydroxyethyl)-4-methylthiazole <=> ADP + 4-Methyl-5-(2-phosphooxyethyl)thiazole (R04448, EC 2.7.1.50). Catalysed by hydroxyethylthiazole kinase: thiM (B824_21210).
(2) New starting compound: 4-Amino-5-hydroxymethyl-2-methylpyrimidine <=> 4-Amino-2-methyl-5-(phosphooxymethyl)pyrimidine. ATP + 4-Amino-5-hydroxymethyl-2-methylpyrimidine <=> ADP + 4-Amino-2-methyl-5-(phosphooxymethyl)pyrimidine (R03471, EC 2.7.1.49). Catalysed by hydroxymethylpyrimidine kinase / phosphomethylpyrimidine kinase / thiamine-phosphate diphosphorylase: thiE (B824_21230).
(3) 4-Amino-2-methyl-5-(phosphooxymethyl)pyrimidine <=> 4-Amino-5-hydroxymethyl-2-methylpyrimidine diphosphate. ATP + 4-Amino-2-methyl-5-(phosphooxymethyl)pyrimidine <=> ADP + 4-Amino-5-hydroxymethyl-2-methylpyrimidine diphosphate (R04509, EC 2.7.4.7). Catalysed by hydroxymethylpyrimidine kinase / phosphomethylpyrimidine kinase / thiamine-phosphate diphosphorylase: thiE.
(4) 4-Amino-5-hydroxymethyl-2-methylpyrimidine diphosphate + 4-Methyl-5-(2-phosphooxyethyl)thiazole <=> Thiamin monophosphate. 4-Amino-5-hydroxymethyl-2-methylpyrimidine diphosphate + 4-Methyl-5-(2-phosphooxyethyl)thiazole <=> Diphosphate + Thiamin monophosphate (R03223, EC 2.5.1.3). Catalysed by hydroxymethylpyrimidine kinase / phosphomethylpyrimidine kinase / thiamine-phosphate diphosphorylase: thiE.

[Serine biosynthesis, glycerate-3P => serine (module M00020, complete in this genome)]
(1) 3-Phospho-D-glycerate <=> 3-Phosphonooxypyruvate. 3-Phospho-D-glycerate + NAD+ <=> 3-Phosphonooxypyruvate + NADH + H+ (R01513, EC 1.1.1.95). Catalysed by D-3-phosphoglycerate dehydrogenase / 2-oxoglutarate reductase: serA (B824_22240).
(2) 3-Phosphonooxypyruvate <=> O-Phospho-L-serine. O-Phospho-L-serine + 2-Oxoglutarate <=> 3-Phosphonooxypyruvate + L-Glutamate (R04173, EC 2.6.1.52). Catalysed by phosphoserine aminotransferase: serC (B824_14570).
(3) O-Phospho-L-serine <=> L-Serine. O-Phospho-L-serine + H2O <=> L-Serine + Orthophosphate (R00582, EC 3.1.3.3). Catalysed by phosphoserine phosphatase: serB (B824_20210).

[Proline biosynthesis, glutamate => proline (module M00015, complete in this genome)]
(1) L-Glutamate <=> L-Glutamyl 5-phosphate. ATP + L-Glutamate <=> ADP + L-Glutamyl 5-phosphate (R00239, EC 2.7.2.11). Catalysed by glutamate 5-kinase: proB (B824_10180).
(2) L-Glutamyl 5-phosphate <=> L-Glutamate 5-semialdehyde. L-Glutamate 5-semialdehyde + Orthophosphate + NADP+ <=> L-Glutamyl 5-phosphate + NADPH + H+ (R03313, EC 1.2.1.41). Catalysed by glutamate-5-semialdehyde dehydrogenase: proA (B824_4080).
(3) L-Glutamate 5-semialdehyde <=> (S)-1-Pyrroline-5-carboxylate. L-Glutamate 5-semialdehyde <=> (S)-1-Pyrroline-5-carboxylate + H2O (R03314). Non-enzymatic.
(4) (S)-1-Pyrroline-5-carboxylate <=> L-Proline. L-Proline + NADP+ <=> (S)-1-Pyrroline-5-carboxylate + NADPH + H+ (R01251, EC 1.5.1.2). Catalysed by pyrroline-5-carboxylate reductase: proC (B824_6220).

[Phosphatidylethanolamine (PE) biosynthesis, PA => PS => PE (module M00093, complete in this genome)]
(1) Phosphatidate <=> CDP-diacylglycerol. CTP + Phosphatidate <=> Diphosphate + CDP-diacylglycerol (R01799, EC 2.7.7.41). Catalysed by phosphatidate cytidylyltransferase: B824_10510.
(2) CDP-diacylglycerol <=> Phosphatidylserine. CDP-diacylglycerol + L-Serine <=> CMP + Phosphatidylserine (R01800, EC 2.7.8.8). Catalysed by CDP-diacylglycerol---serine O-phosphatidyltransferase: pssA (B824_22150).
(3) Phosphatidylserine <=> Phosphatidylethanolamine. Phosphatidylserine <=> Phosphatidylethanolamine + CO2 (R02055, EC 4.1.1.65). Catalysed by phosphatidylserine decarboxylase: psd (B824_15120), psd (B824_4830).

[Arginine biosynthesis, ornithine => arginine (module M00844, complete in this genome)]
(1) Carbamoyl phosphate + L-Ornithine <=> L-Citrulline. Carbamoyl phosphate + L-Ornithine <=> Orthophosphate + L-Citrulline (R01398, EC 2.1.3.3). Catalysed by ornithine carbamoyltransferase: B824_3880.
(2) L-Citrulline + L-Aspartate <=> N-(L-Arginino)succinate. ATP + L-Citrulline + L-Aspartate <=> AMP + Diphosphate + N-(L-Arginino)succinate (R01954, EC 6.3.4.5). Catalysed by argininosuccinate synthase: argG (B824_11260).
(3) N-(L-Arginino)succinate <=> L-Arginine + Fumarate. N-(L-Arginino)succinate <=> Fumarate + L-Arginine (R01086, EC 4.3.2.1). Catalysed by argininosuccinate lyase: argH (B824_20410).

[CMP-Neu5Ac biosynthesis, bacteria, UDP-GlcNAc => CMP-Neu5Ac (module M00922, complete in this genome)]
(1) UDP-N-acetyl-alpha-D-glucosamine <=> N-Acetyl-D-mannosamine. UDP-N-acetyl-alpha-D-glucosamine + H2O <=> N-Acetyl-D-mannosamine + UDP (R00414, EC 3.2.1.183). Catalysed by UDP-N-acetylglucosamine 2-epimerase (hydrolysing): neuC (B824_18200).
(2) N-Acetyl-D-mannosamine <=> N-Acetylneuraminate. N-Acetylneuraminate + Orthophosphate <=> N-Acetyl-D-mannosamine + Phosphoenolpyruvate + H2O (R01804, EC 2.5.1.56). Catalysed by N-acetylneuraminate synthase: neuB (B824_18220).
(3) N-Acetylneuraminate <=> CMP-N-acetylneuraminate. CTP + N-Acetylneuraminate <=> Diphosphate + CMP-N-acetylneuraminate (R01117, EC 2.7.7.43). Catalysed by N-acylneuraminate cytidylyltransferase: B824_18210.

[Cysteine biosynthesis, serine => cysteine (module M00021, complete in this genome)]
(1) L-Serine <=> O-Acetyl-L-serine. L-Serine + Acetyl-CoA <=> O-Acetyl-L-serine + CoA (R00586, EC 2.3.1.30). Catalysed by serine O-acetyltransferase: cysE (B824_4690).
(2) O-Acetyl-L-serine + Hydrogen sulfide <=> L-Cysteine. O-Acetyl-L-serine + Hydrogen sulfide <=> L-Cysteine + Acetate (R00897, EC 2.5.1.47). Catalysed by cysteine synthase: cysK (B824_17890).

[Phosphate acetyltransferase-acetate kinase pathway, acetyl-CoA => acetate (module M00579, complete in this genome)]
(1) Acetyl-CoA <=> Acetyl phosphate. Acetyl-CoA + Orthophosphate <=> CoA + Acetyl phosphate (R00230, EC 2.3.1.8). Catalysed by phosphate acetyltransferase: pta (B824_13400).
(2) Acetyl phosphate <=> Acetate. ATP + Acetate <=> ADP + Acetyl phosphate (R00315, EC 2.7.2.1). Catalysed by acetate kinase: B824_13390.

[Proline degradation, proline => glutamate (module M00970, complete in this genome)]
(1) L-Proline <=> (S)-1-Pyrroline-5-carboxylate. L-Proline + Quinone <=> (S)-1-Pyrroline-5-carboxylate + Hydroquinone (R01253, EC 1.5.5.2). Catalysed by RHH-type transcriptional regulator, proline utilization regulon repressor / proline dehydrogenase / delta 1-pyrroline-5-carboxylate dehydrogenase: putA (B824_570).
(2) (S)-1-Pyrroline-5-carboxylate <=> L-Glutamate 5-semialdehyde. L-Glutamate 5-semialdehyde <=> (S)-1-Pyrroline-5-carboxylate + H2O (R03314). Non-enzymatic.
(3) L-Glutamate 5-semialdehyde <=> L-Glutamate. L-Glutamate 5-semialdehyde + NADP+ + H2O <=> L-Glutamate + NADPH + H+ (R13148, EC 1.2.1.88). Catalysed by RHH-type transcriptional regulator, proline utilization regulon repressor / proline dehydrogenase / delta 1-pyrroline-5-carboxylate dehydrogenase: putA.

[Glycolysis (Embden-Meyerhof pathway), glucose => pyruvate (module M00001, partly present)]
(1) alpha-D-Glucose <=> alpha-D-Glucose 6-phosphate. Reaction R01786 or R02189 or R09085. No gene is listed for this step.
(2) alpha-D-Glucose 6-phosphate <=> D-Fructose 6-phosphate. Reaction R13199 (pgi), as in step 9 of module M00004.
(3) D-Fructose 6-phosphate <=> D-Fructose 1,6-bisphosphate. ATP + D-Fructose 6-phosphate <=> ADP + D-Fructose 1,6-bisphosphate (R00756, EC 2.7.1.11). Catalysed by 6-phosphofructokinase 1: pfkA (B824_17310).
(4) D-Fructose 1,6-bisphosphate <=> Glycerone phosphate + D-Glyceraldehyde 3-phosphate. Reaction R01068 (fbaA), as in step 7 of module M00003.
(5) Glycerone phosphate <=> D-Glyceraldehyde 3-phosphate. Reaction R01015 (tpiA), as in step 6 of module M00003.
(6) D-Glyceraldehyde 3-phosphate <=> 3-Phospho-D-glyceroyl phosphate. Reaction R01061 (gap), as in step 5 of module M00003.
(7) 3-Phospho-D-glyceroyl phosphate <=> 3-Phospho-D-glycerate. Reaction R01512 (pgk), as in step 4 of module M00003.
(8) 3-Phospho-D-glycerate <=> 2-Phospho-D-glycerate. Reaction R01518 (B824_16260), as in step 3 of module M00003.
(9) 2-Phospho-D-glycerate <=> Phosphoenolpyruvate. Reaction R00658 (eno), as in step 2 of module M00003.
(10) Phosphoenolpyruvate <=> Pyruvate. ATP + Pyruvate <=> ADP + Phosphoenolpyruvate (R00200, EC 2.7.1.40). Catalysed by pyruvate kinase: pyk (B824_18920).

[Riboflavin biosynthesis, plants and bacteria, GTP => riboflavin/FMN/FAD (module M00125, partly present)]
(1) GTP <=> 2,5-Diamino-6-(5-phospho-D-ribosylamino)pyrimidin-4(3H)-one. GTP + 4 H2O <=> Formate + 2,5-Diamino-6-(5-phospho-D-ribosylamino)pyrimidin-4(3H)-one + 2 Orthophosphate (R00425, EC 3.5.4.25). Catalysed by 3,4-dihydroxy 2-butanone 4-phosphate synthase / GTP cyclohydrolase II: B824_8790.
(2) 2,5-Diamino-6-(5-phospho-D-ribosylamino)pyrimidin-4(3H)-one <=> 5-Amino-6-(5'-phosphoribosylamino)uracil. 2,5-Diamino-6-(5-phospho-D-ribosylamino)pyrimidin-4(3H)-one + H2O <=> 5-Amino-6-(5'-phosphoribosylamino)uracil + Ammonia (R03459, EC 3.5.4.26). Catalysed by diaminohydroxyphosphoribosylaminopyrimidine deaminase / 5-amino-6-(5-phosphoribosylamino)uracil reductase: ribD (B824_8770).
(3) 5-Amino-6-(5'-phosphoribosylamino)uracil <=> 5-Amino-6-(5'-phospho-D-ribitylamino)uracil. 5-Amino-6-(5'-phospho-D-ribitylamino)uracil + NADP+ <=> 5-Amino-6-(5'-phosphoribosylamino)uracil + NADPH + H+ (R03458, EC 1.1.1.193). Catalysed by diaminohydroxyphosphoribosylaminopyrimidine deaminase / 5-amino-6-(5-phosphoribosylamino)uracil reductase: ribD.
(4) 5-Amino-6-(5'-phospho-D-ribitylamino)uracil <=> 5-Amino-6-(1-D-ribitylamino)uracil. Reaction R07280. No gene is listed for this step.
(5) New starting compound: D-Ribulose 5-phosphate <=> L-3,4-Dihydroxybutan-2-one 4-phosphate. D-Ribulose 5-phosphate <=> L-3,4-Dihydroxybutan-2-one 4-phosphate + Formate (R07281, EC 4.1.99.12). Catalysed by 3,4-dihydroxy 2-butanone 4-phosphate synthase / GTP cyclohydrolase II: B824_8790.
(6) 5-Amino-6-(1-D-ribitylamino)uracil + L-3,4-Dihydroxybutan-2-one 4-phosphate <=> 6,7-Dimethyl-8-(D-ribityl)lumazine. 5-Amino-6-(1-D-ribitylamino)uracil + L-3,4-Dihydroxybutan-2-one 4-phosphate <=> 6,7-Dimethyl-8-(D-ribityl)lumazine + 2 H2O + Orthophosphate (R04457, EC 2.5.1.78). Catalysed by 6,7-dimethyl-8-ribityllumazine synthase: ribH (B824_8800).
(7) 6,7-Dimethyl-8-(D-ribityl)lumazine <=> Riboflavin. 2 6,7-Dimethyl-8-(D-ribityl)lumazine <=> Riboflavin + 5-Amino-6-(1-D-ribitylamino)uracil (R00066, EC 2.5.1.9). Catalysed by riboflavin synthase: ribE (B824_8780).
(8) Riboflavin <=> FMN. ATP + Riboflavin <=> ADP + FMN (R00549, EC 2.7.1.26). Catalysed by riboflavin kinase / FMN adenylyltransferase: ribF (B824_22180).
(9) FMN <=> FAD. ATP + FMN <=> Diphosphate + FAD (R00161, EC 2.7.7.2). Catalysed by riboflavin kinase / FMN adenylyltransferase: ribF.

[C5 isoprenoid biosynthesis, non-mevalonate pathway (module M00096, partly present)]
(1) D-Glyceraldehyde 3-phosphate + Pyruvate <=> 1-Deoxy-D-xylulose 5-phosphate. Pyruvate + D-Glyceraldehyde 3-phosphate <=> 1-Deoxy-D-xylulose 5-phosphate + CO2 (R05636, EC 2.2.1.7). Catalysed by 1-deoxy-D-xylulose-5-phosphate synthase: dxs (B824_19890).
(2) 1-Deoxy-D-xylulose 5-phosphate <=> 2-C-Methyl-D-erythritol 4-phosphate. 2-C-Methyl-D-erythritol 4-phosphate + NADP+ <=> 1-Deoxy-D-xylulose 5-phosphate + NADPH + H+ (R05688, EC 1.1.1.267). Catalysed by 1-deoxy-D-xylulose-5-phosphate reductoisomerase: ispC (B824_9210).
(3) 2-C-Methyl-D-erythritol 4-phosphate <=> 4-(Cytidine 5'-diphospho)-2-C-methyl-D-erythritol. 2-C-Methyl-D-erythritol 4-phosphate + CTP <=> 4-(Cytidine 5'-diphospho)-2-C-methyl-D-erythritol + Diphosphate (R05633, EC 2.7.7.60). Catalysed by 2-C-methyl-D-erythritol 4-phosphate cytidylyltransferase: ispD (B824_10570).
(4) 4-(Cytidine 5'-diphospho)-2-C-methyl-D-erythritol <=> 2-Phospho-4-(cytidine 5'-diphospho)-2-C-methyl-D-erythritol. 4-(Cytidine 5'-diphospho)-2-C-methyl-D-erythritol + ATP <=> 2-Phospho-4-(cytidine 5'-diphospho)-2-C-methyl-D-erythritol + ADP (R05634, EC 2.7.1.148). Catalysed by 4-diphosphocytidyl-2-C-methyl-D-erythritol kinase: ispE (B824_14780).
(5) 2-Phospho-4-(cytidine 5'-diphospho)-2-C-methyl-D-erythritol <=> 2-C-Methyl-D-erythritol 2,4-cyclodiphosphate. 2-Phospho-4-(cytidine 5'-diphospho)-2-C-methyl-D-erythritol <=> 2-C-Methyl-D-erythritol 2,4-cyclodiphosphate + CMP (R05637, EC 4.6.1.12). Catalysed by 2-C-methyl-D-erythritol 2,4-cyclodiphosphate synthase: ispF (B824_10580).
(6) 2-C-Methyl-D-erythritol 2,4-cyclodiphosphate <=> 1-Hydroxy-2-methyl-2-butenyl 4-diphosphate. 2-C-Methyl-D-erythritol 2,4-cyclodiphosphate + 2 Reduced ferredoxin <=> 1-Hydroxy-2-methyl-2-butenyl 4-diphosphate + H2O + 2 Oxidized ferredoxin (R08689, EC 1.17.7.1). Catalysed by (E)-4-hydroxy-3-methylbut-2-enyl-diphosphate synthase: ispG (B824_20390). Alternatively: 1-Hydroxy-2-methyl-2-butenyl 4-diphosphate + H2O + Oxidized flavodoxin <=> 2-C-Methyl-D-erythritol 2,4-cyclodiphosphate + Reduced flavodoxin (R10859, EC 1.17.7.3). Catalysed by (E)-4-hydroxy-3-methylbut-2-enyl-diphosphate synthase: ispG.
(7) 1-Hydroxy-2-methyl-2-butenyl 4-diphosphate <=> Isopentenyl diphosphate. 1-Hydroxy-2-methyl-2-butenyl 4-diphosphate + 2 Reduced ferredoxin + 2 H+ <=> Isopentenyl diphosphate + 2 Oxidized ferredoxin + H2O (R05884, EC 1.17.7.4). Catalysed by 4-hydroxy-3-methylbut-2-en-1-yl diphosphate reductase: ispH (B824_24680).
(8) Isopentenyl diphosphate <=> Dimethylallyl diphosphate. Reaction R01123. No gene is listed for this step.

[Formaldehyde assimilation, serine pathway (module M00346, partly present)]
(1) Glycine <=> L-Serine. 5,10-Methylenetetrahydrofolate + Glycine + H2O <=> Tetrahydrofolate + L-Serine (R00945, EC 2.1.2.1). Catalysed by glycine hydroxymethyltransferase: glyA (B824_19820).
(2) L-Serine <=> Hydroxypyruvate. Reaction R00588. No gene is listed for this step.
(3) Hydroxypyruvate <=> D-Glycerate. D-Glycerate + NAD+ <=> Hydroxypyruvate + NADH + H+ (R01388, EC 1.1.1.29). Catalysed by glycerate dehydrogenase: B824_19990.
(4) D-Glycerate <=> 2-Phospho-D-glycerate. D-Glycerate + ATP <=> 2-Phospho-D-glycerate + ADP (R08572, EC 2.7.1.165). Catalysed by glycerate 2-kinase: B824_2850.
(5) 2-Phospho-D-glycerate <=> Phosphoenolpyruvate. Reaction R00658 (eno), as in step 2 of module M00003.
(6) Phosphoenolpyruvate <=> Oxaloacetate. Orthophosphate + Oxaloacetate <=> H2O + Phosphoenolpyruvate + CO2 (R00345, EC 4.1.1.31). Catalysed by phosphoenolpyruvate carboxylase: ppc (B824_16680).
(7) Oxaloacetate <=> (S)-Malate. Reaction R00342 (mdh), as in step 10 of module M00009.
(8) (S)-Malate <=> L-Malyl-CoA. Reaction R01256. No gene is listed for this step.
(9) L-Malyl-CoA <=> Glyoxylate. Reaction R00473. No gene is listed for this step.
(10) Glyoxylate <=> Glycine. Reaction R00588. No gene is listed for this step.

[De novo pyrimidine biosynthesis, glutamine (+ PRPP) => UMP (module M00051, partly present)]
(1) L-Glutamine <=> Carbamoyl phosphate. 2 ATP + L-Glutamine + HCO3- + H2O <=> 2 ADP + Orthophosphate + L-Glutamate + Carbamoyl phosphate (R00575, EC 6.3.5.5). Catalysed by carbamoyl-phosphate synthase large subunit: carB (B824_1120); carbamoyl-phosphate synthase small subunit: carA (B824_1110).
(2) Carbamoyl phosphate <=> N-Carbamoyl-L-aspartate. Reaction R01397. No gene is listed for this step.
(3) N-Carbamoyl-L-aspartate <=> (S)-Dihydroorotate. Reaction R01993. No gene is listed for this step.
(4) (S)-Dihydroorotate <=> Orotate. (S)-Dihydroorotate + Fumarate <=> Orotate + Succinate (R01867, EC 1.3.98.1). Catalysed by dihydroorotate dehydrogenase (fumarate): B824_7980. Alternatively: (S)-Dihydroorotate + Quinone <=> Orotate + Hydroquinone (R01868, EC 1.3.5.2). Catalysed by dihydroorotate dehydrogenase: pyrD (B824_14760).
(5) Orotate + 5-Phospho-alpha-D-ribose 1-diphosphate <=> Orotidine 5'-phosphate. Orotidine 5'-phosphate + Diphosphate <=> Orotate + 5-Phospho-alpha-D-ribose 1-diphosphate (R01870, EC 2.4.2.10). Catalysed by orotate phosphoribosyltransferase: pyrE (B824_8610).
(6) Orotidine 5'-phosphate <=> UMP. Orotidine 5'-phosphate <=> UMP + CO2 (R00965, EC 4.1.1.23). Catalysed by orotidine-5'-phosphate decarboxylase: pyrF (B824_12280).

[Glucuronate degradation, glucuronate => pyruvate + glyceraldehyde-3P (module M00061, partly present)]
(1) D-Glucuronate <=> D-Fructuronate (R01482, EC 5.3.1.12). Catalysed by glucuronate isomerase: uxaC (B824_1820).
(2) D-Fructuronate <=> D-Mannonate. Reaction R02454. No gene is listed for this step.
(3) D-Mannonate <=> 2-Dehydro-3-deoxy-D-gluconate. D-Mannonate <=> 2-Dehydro-3-deoxy-D-gluconate + H2O (R05606, EC 4.2.1.8). Catalysed by mannonate dehydratase: uxuA (B824_1890).
(4) 2-Dehydro-3-deoxy-D-gluconate <=> 2-Dehydro-3-deoxy-6-phospho-D-gluconate. ATP + 2-Dehydro-3-deoxy-D-gluconate <=> ADP + 2-Dehydro-3-deoxy-6-phospho-D-gluconate (R01541, EC 2.7.1.45). Catalysed by 2-dehydro-3-deoxygluconokinase: B824_1810.
(5) 2-Dehydro-3-deoxy-6-phospho-D-gluconate <=> Pyruvate + D-Glyceraldehyde 3-phosphate. 2-Dehydro-3-deoxy-6-phospho-D-gluconate <=> D-Glyceraldehyde 3-phosphate + Pyruvate (R05605, EC 4.1.2.14). Catalysed by 2-dehydro-3-deoxyphosphogluconate aldolase / (4S)-4-hydroxy-2-oxoglutarate aldolase: B824_1800.

[Proline metabolism (module M00972, partly present)]
(1) L-Ornithine <=> L-Glutamate 5-semialdehyde. L-Ornithine + 2-Oxoglutarate <=> L-Glutamate 5-semialdehyde + L-Glutamate (R00667, EC 2.6.1.13). Catalysed by ornithine--oxo-acid transaminase: B824_550.
(2) L-Glutamate 5-semialdehyde <=> (S)-1-Pyrroline-5-carboxylate. L-Glutamate 5-semialdehyde <=> (S)-1-Pyrroline-5-carboxylate + H2O (R03314). Non-enzymatic.
(3) (S)-1-Pyrroline-5-carboxylate <=> L-Proline. L-Proline + NAD+ <=> (S)-1-Pyrroline-5-carboxylate + NADH + H+ (R01248, EC 1.5.1.2). Catalysed by pyrroline-5-carboxylate reductase: proC. Alternatively: Reaction R01251 (proC), as in step 4 of module M00015.
(4) L-Proline <=> (S)-1-Pyrroline-5-carboxylate. Reaction R01253 (putA), as in step 1 of module M00970.

[Adenine ribonucleotide degradation, AMP => Urate (module M00958, partly present)]
(1) AMP <=> IMP. Reaction R00181. No gene is listed for this step.
(2) IMP <=> Inosine. IMP + H2O <=> Inosine + Orthophosphate (R01126, EC 3.1.3.5). Catalysed by 5'/3'-nucleotidase: surE (B824_4990); 5'-nucleotidase / UDP-sugar diphosphatase: ushA (B824_12560).
(3) From the substrate of step 1: AMP <=> Adenosine. AMP + H2O <=> Adenosine + Orthophosphate (R00183, EC 3.1.3.5). Catalysed by 5'/3'-nucleotidase: surE; 5'-nucleotidase / UDP-sugar diphosphatase: ushA.
(4) Adenosine <=> Inosine. Adenosine + H2O <=> Inosine + Ammonia (R01560, EC 3.5.4.4). Catalysed by purine-nucleoside/S-methyl-5'-thioadenosine phosphorylase / adenosine deaminase: pgeF (B824_14070).
(5) Inosine <=> Hypoxanthine. Inosine + Orthophosphate <=> Hypoxanthine + alpha-D-Ribose 1-phosphate (R01863, EC 2.4.2.1). Catalysed by purine-nucleoside phosphorylase: deoD (B824_18100); purine-nucleoside/S-methyl-5'-thioadenosine phosphorylase / adenosine deaminase: pgeF.
(6) Hypoxanthine <=> Xanthine. Reaction R01768 or R01769. No gene is listed for this step.
(7) Xanthine <=> Urate. Reaction R02103 or R02107. No gene is listed for this step.

[Phenylalanine biosynthesis, chorismate => phenylpyruvate => phenylalanine (module M00024, partly present)]
(1) Chorismate <=> Prephenate (R01715, EC 5.4.99.5). Catalysed by chorismate mutase / prephenate dehydratase: B824_20820; chorismate mutase / prephenate dehydrogenase: tyrA (B824_18890).
